KBase model GCF_000012765.1: genome-scale metabolic model of Mycoplasma capricolum subsp. capricolum ATCC 27343

The model has 729 reactions, 715 metabolites and 259 genes. Metabolites by compartment: cytosol 655, extracellular space 60.
The model file names no subsystems; reactions are grouped by the subsystem or pathway that their identifiers have in BiGG, VMH, KEGG or MetaCyc, so a group may be only a fragment of its pathway.

Subsystems (reactions, genes):
- Reactions with no subsystem: 157, 124
- Glycerophospholipid metabolism: 78, 9
- Exchange and demand reactions: 61, 0
- Purine metabolism: 34, 14
- Transport: 33, 11
- Pyrimidine metabolism: 31, 18
- Transport, Inner Membrane: 19, 16
- Porphyrin and chlorophyll metabolism: 17, 1
- Lipopolysaccharide biosynthesis: 16, 0
- Glycolysis / Gluconeogenesis: 15, 12
- Pantothenate and CoA biosynthesis: 12, 3
- Nicotinate and nicotinamide metabolism: 10, 6
- Lipopolysaccharide Biosynthesis / Recycling: 10, 0
- Ubiquinone and other terpenoid-quinone biosynthesis: 10, 0
- Riboflavin metabolism: 9, 2
- Terpenoid backbone biosynthesis: 9, 0
- Amino sugar and nucleotide sugar metabolism: 8, 6
- Glycine, serine and threonine metabolism: 7, 3
- Folate biosynthesis: 7, 2
- Lysine biosynthesis: 6, 1
- Oxidative Phosphorylation: 6, 3
- Arginine and proline metabolism: 6, 4
- Alanine, aspartate and glutamate metabolism: 6, 1
- Pentose phosphate pathway: 6, 7
- Inorganic Ion Transport and Metabolism: 5, 3
- One carbon pool by folate: 5, 2
- Cysteine and methionine metabolism: 5, 2
- Thiamine metabolism: 4, 1
- Histidine metabolism: 4, 0
- Tyrosine metabolism: 4, 0
- Valine, leucine and isoleucine degradation: 4, 0
- Streptomycin biosynthesis: 4, 0
- Fatty acid biosynthesis: 4, 0
- Nitrogen metabolism: 4, 0
- Phenylalanine, tyrosine and tryptophan biosynthesis: 4, 0
- Methane metabolism: 3, 3
- Vitamin B6 metabolism: 3, 1
- Fructose and mannose metabolism: 3, 5
- Propanoate metabolism: 3, 2
- Valine, leucine and isoleucine biosynthesis: 3, 0
- Fatty Acid Degradation: 3, 0
- Cofactor and Prosthetic Group Biosynthesis: 3, 0
- Synthesis and degradation of ketone bodies: 3, 0
- D-Arginine and D-ornithine metabolism: 3, 0
- Citrate cycle (TCA cycle): 3, 0
- Tryptophan metabolism: 3, 0
- Peptidoglycan biosynthesis: 3, 0
- Taurine and hypotaurine metabolism: 2, 2
- Starch and sucrose metabolism: 2, 1
- Carbon fixation in photosynthetic organisms: 2, 3
- Pentose and glucuronate interconversions: 2, 1
- Alternate Carbon Metabolism: 2, 1
- Pyruvate metabolism: 2, 1
- Glutathione metabolism: 2, 4
- superpathway of chorismate metabolism: 2, 0
- D-Glutamine and D-glutamate metabolism: 2, 0
- Phenylpropanoid biosynthesis: 2, 0
- beta-Alanine metabolism: 2, 0
- Benzoate degradation: 2, 0
- Lipid A-core biosynthesis (E. coli K-12): 2, 0
- Valine, leucine, and isoleucine metabolism: 2, 0
- Ascorbate and aldarate metabolism: 2, 0
- Caffeine metabolism: 2, 0
- Phenylalanine metabolism: 2, 0
- (aminomethyl)phosphonate degradation: 1, 1
- Transport, Vacuolar: 1, 0
- glycerol degradation I: 1, 1
- superpathway of phospholipid biosynthesis I (bacteria): 1, 2
- Galactose metabolism: 1, 3
- Lipoic acid metabolism: 1, 2
- Lysine degradation: 1, 0
- Oxidoreduction of electron transfer metabolites: 1, 1
- glycerol degradation V: 1, 3
- heterolactic fermentation: 1, 1
- ATP biosynthesis: 1, 5
- aerobic respiration I (cytochrome c): 1, 1
- Glycerolipid metabolism: 1, 1
- Channel-type facilitator: 1, 2
- Nucleotide Metabolism: 1, 1
- sedoheptulose bisphosphate bypass: 1, 1
- Pyridoxine Metabolism: 1, 0
- Transport, extracellular: 1, 0
- Alanine and Aspartate Metabolism: 1, 0
- Cell wall biosynthesis: 1, 0
- Sulfur metabolism: 1, 0
- D-Alanine metabolism: 1, 0
- Nucleotides and nucleic acids: 1, 0
- Aminobenzoate degradation: 1, 0
- Membrane Metabolism: 1, 0
- Cell Envelope Biosynthesis: 1, 0
- L-isoleucine degradation I: 1, 0
- Threonine and Lysine Metabolism: 1, 0
- UTP and CTP dephosphorylation II: 1, 0
- Fatty acid activation: 1, 0
- Teichoic acid biosynthesis: 1, 0
- superpathway of (Kdo)2-lipid A biosynthesis: 1, 0
- hydrogen oxidation II (aerobic, NAD): 1, 0
- Naphthalene degradation: 1, 0
- superpathway of purines degradation in plants: 1, 0
- superpathway of branched chain amino acid biosynthesis: 1, 0
- L-lysine biosynthesis I: 1, 0
- Biosynthesis of siderophore group nonribosomal peptides: 1, 0
- Fatty acid synthesis: 1, 0

Biomass reaction GramNegativeBiomass auto biomass: 35.5403 H2O + 40.1102 ATP + 0.00309647 NAD + 0.00309647 NADP + 0.00309647 CoA + 0.00309647 FAD + 0.00309647 Pyridoxal phosphate + 0.00309647 S-Adenosyl-L-methionine + 0.219088 L-Glutamate + 0.00309647 Heme + 0.00309647 Mn2+ + 0.50987 Glycine + 0.00309647 Zn2+ + 0.427934 L-Alanine + 0.135407 GTP + 0.285438 L-Lysine + 0.200831 L-Aspartate + 0.00309647 GSH + 0.00309647 Sulfate + 0.246697 L-Arginine + 0.0841036 CTP + 0.219088 L-Glutamine + 0.179456 L-Serine + 0.00309647 TPP + 0.00309647 Cu2+ + 0.127801 L-Methionine + 0.0908319 UTP + 0.00309647 Ca2+ + 0.0472019 L-Tryptophan + 0.154519 L-Phenylalanine + 0.120677 L-Tyrosine + 0.0761465 L-Cysteine + 0.00309647 Tetrahydrofolate + 0.00309647 Cl- + 0.375389 L-Leucine + 0.0244221 dATP + 0.00309647 Putrescine + 0.0792636 L-Histidine + 0.184355 L-Proline + 0.200831 L-Asparagine + 0.00309647 Co2+ + 0.352233 L-Valine + 0.211073 L-Threonine + 0.00309647 Calomide + 0.00309647 10-Formyltetrahydrofolate + 0.00309647 K+ + 0.00309647 Riboflavin + 0.00762791 dGTP + 0.00309647 Mg + 0.00309647 Spermidine + 0.241799 L-Isoleucine + 0.00309647 5-Methyltetrahydrofolate + 0.00762791 dCTP + 0.0244221 TTP + 0.00309647 Siroheme + 0.0250106 Bactoprenyl diphosphate + 0.00309647 Fe2+ + 0.00309647 fe3 + 0.00309647 ACP + 0.00309647 2-Demethylmenaquinone 8 + 0.0250106 core oligosaccharide lipid A + 0.00309647 Menaquinone 8 + 0.010648 phosphatidylethanolamine dioctadecanoyl + 0.010648 Phosphatidylglycerol dioctadecanoyl + 0.00309647 Ubiquinone-8 + 0.0250106 Peptidoglycan polymer (n subunits) + 0.010648 Diisoheptadecanoylphosphatidylethanolamine + 0.010648 Dianteisoheptadecanoylphosphatidylethanolamine + 0.010648 Diisoheptadecanoylphosphatidylglycerol + 0.010648 Dianteisoheptadecanoylphosphatidylglycerol + 0.010648 Stearoylcardiolipin (B. subtilis) + 0.010648 Isoheptadecanoylcardiolipin (B. subtilis) + 0.010648 Anteisoheptadecanoylcardiolipin (B. subtilis) + Protein biosynthesis + DNA replication + RNA transcription => 40 ADP + 39.9969 Phosphate + 0.484618 PPi + 40 H+ + 0.00309647 Dimethylbenzimidazole + 0.00309647 Cobinamide + Biomass + 0.00309647 apo-ACP + 0.0250106 Peptidoglycan polymer (n-1 subunits)